One subsystem of AGORA2 Campylobacter coli 151 9, a genome-scale metabolic model of Campylobacter coli 151 9, version 2.01: 3 reactions and 1 gene.

reaction | equation | compartment | EC | gene rule | PMID
3-Hydroxy-OPC4-CoA :NAD+ Oxidoreductase | 3-Hydroxy-OPC4-CoA + NAD+ <=> 3-Oxo-OPC4-CoA + H+ + NADH | cytosol | - | WP_002792712.1 | -
3-Hydroxy-OPC6-CoA:NAD+ Oxidoreductase | 3-Hydroxy-OPC6-CoA + NAD+ <=> 3-Oxo-OPC6-CoA + H+ + NADH | cytosol | - | WP_002792712.1 | -
3-Hydroxy-OPC8-CoA:NAD+ Oxidoreductase | 3-Hydroxy-OPC8-CoA + NAD+ <=> 3-Oxo-OPC8-CoA + H+ + NADH | cytosol | - | WP_002792712.1 | -

Subsystem: Fatty acid biosynthesis